A KEGG organism pathway
Organism: Populus nigra (Lombardy poplar) (Eukaryotes > Plants > Eudicots > Willow family) (part 1 of 5)
Genes are placed on KEGG's reference pathway by orthology. The organism may not use every step.

[Reaction sequence 1 (genes listed for only part of it)]
1. (S)-2,3-Epoxysqualene <=> Cycloartenol (R03200, EC 5.4.99.8). Catalysed by cycloartenol synthase: 133672306, 133674490, 133688438, 133688627, 133688689, 133688695, 133688803.
2. Cycloartenol <=> 24-Methylidenecycloartanol. Cycloartenol + S-Adenosyl-L-methionine <=> 24-Methylidenecycloartanol + S-Adenosyl-L-homocysteine (R07481, EC 2.1.1.41). Catalysed by sterol 24-C-methyltransferase: 133677017, 133680239, 133689251.
3. 24-Methylidenecycloartanol <=> 3beta-Hydroxy-4beta,14alpha-dimethyl-9beta,19-cyclo-5alpha-ergost-24(24(1))-en-4alpha-carboxylate. 24-Methylidenecycloartanol + 6 Ferrocytochrome b5 + 3 Oxygen + 6 H+ <=> 3beta-Hydroxy-4beta,14alpha-dimethyl-9beta,19-cyclo-5alpha-ergost-24(24(1))-en-4alpha-carboxylate + 6 Ferricytochrome b5 + 4 H2O (R12377, EC 1.14.18.10). Catalysed by plant 4,4-dimethylsterol C-4alpha-methyl-monooxygenase: 133681426, 133684487, 133700350.
4. 3beta-Hydroxy-4beta,14alpha-dimethyl-9beta,19-cyclo-5alpha-ergost-24(24(1))-en-4alpha-carboxylate <=> Cycloeucalenone. 3beta-Hydroxy-4beta,14alpha-dimethyl-9beta,19-cyclo-5alpha-ergost-24(24(1))-en-4alpha-carboxylate + NAD+ <=> Cycloeucalenone + NADH + CO2 + H+ (R12371, EC 1.1.1.418). Catalysed by plant 3beta-hydroxysteroid-4alpha-carboxylate 3-dehydrogenase: 133672617, 133689691.
5. Cycloeucalenone <=> Cycloeucalenol. Reaction R12399. No gene is listed for this step.
6. Cycloeucalenol <=> Obtusifoliol (R03775, EC 5.5.1.9). Catalysed by cycloeucalenol cycloisomerase: 133675109.
7. Obtusifoliol <=> 4alpha-Methyl-5alpha-ergosta-8,14,24(28)-trien-3beta-ol. Obtusifoliol + 3 [Reduced NADPH---hemoprotein reductase] + 3 Oxygen <=> 4alpha-Methyl-5alpha-ergosta-8,14,24(28)-trien-3beta-ol + Formate + 3 [Oxidized NADPH---hemoprotein reductase] + 4 H2O (R05731, EC 1.14.14.154). Catalysed by sterol 14alpha-demethylase: 133680593, 133701554.
8. 4alpha-Methyl-5alpha-ergosta-8,14,24(28)-trien-3beta-ol <=> 4alpha-Methylfecosterol. 4alpha-Methyl-5alpha-ergosta-8,14,24(28)-trien-3beta-ol + NADPH + H+ <=> 4alpha-Methylfecosterol + NADP+ (R07483, EC 1.3.1.70). Catalysed by Delta14-sterol reductase: 133689608.
9. 4alpha-Methylfecosterol <=> 24-Methylenelophenol (R07484, EC 5.3.3.5). Catalysed by cholestenol Delta-isomerase: 133680453, 133700628.
10. 24-Methylenelophenol <=> 24-Ethylidenelophenol. S-Adenosyl-L-methionine + 24-Methylenelophenol <=> S-Adenosyl-L-homocysteine + 24-Ethylidenelophenol (R05776, EC 2.1.1.143). Catalysed by 24-methylenesterol C-methyltransferase: 133692223, 133694743.
11. 24-Ethylidenelophenol <=> 4alpha-Carboxy-stigmasta-7,24(24(1))-dien-3beta-ol. 24-Ethylidenelophenol + 6 Ferrocytochrome b5 + 3 Oxygen + 6 H+ <=> 4alpha-Carboxy-stigmasta-7,24(24(1))-dien-3beta-ol + 6 Ferricytochrome b5 + 4 H2O (R12379, EC 1.14.18.11). Catalysed by plant 4alpha-monomethylsterol monooxygenase: 133680349, 133685824.
12. 4alpha-Carboxy-stigmasta-7,24(24(1))-dien-3beta-ol <=> Avenastenone. 4alpha-Carboxy-stigmasta-7,24(24(1))-dien-3beta-ol + NAD+ <=> Avenastenone + NADH + CO2 + H+ (R12376, EC 1.1.1.418). Catalysed by plant 3beta-hydroxysteroid-4alpha-carboxylate 3-dehydrogenase: 133672617, 133689691.
13. Avenastenone <=> Delta7-Avenasterol. Reaction R12401. No gene is listed for this step.
14. Delta7-Avenasterol <=> 5-Dehydroavenasterol. Delta7-Avenasterol + 2 Ferrocytochrome b5 + Oxygen + 2 H+ <=> 5-Dehydroavenasterol + 2 Ferricytochrome b5 + 2 H2O (R07486, EC 1.14.19.20). Catalysed by Delta7-sterol 5-desaturase: 133699283.
15. 5-Dehydroavenasterol <=> Isofucosterol (R07487, EC 1.3.1.21). Catalysed by 7-dehydrocholesterol reductase: 133697892, 133704360.
16. Isofucosterol <=> beta-Sitosterol. Isofucosterol + NADPH + H+ <=> beta-Sitosterol + NADP+ (R07488, EC 1.3.1.-). Catalysed by Delta24-sterol reductase: 133696281, 133705006.
17. From the product of step 9: 24-Methylenelophenol <=> 3beta-Hydroxyergosta-7,24(24(1))-dien-4alpha-carboxylate. 24-Methylenelophenol + 6 Ferrocytochrome b5 + 3 Oxygen + 6 H+ <=> 3beta-Hydroxyergosta-7,24(24(1))-dien-4alpha-carboxylate + 6 Ferricytochrome b5 + 4 H2O (R12378, EC 1.14.18.11). Catalysed by plant 4alpha-monomethylsterol monooxygenase: 133680349, 133685824.
18. 3beta-Hydroxyergosta-7,24(24(1))-dien-4alpha-carboxylate <=> Episterone. 3beta-Hydroxyergosta-7,24(24(1))-dien-4alpha-carboxylate + NAD+ <=> Episterone + NADH + CO2 + H+ (R12375, EC 1.1.1.418). Catalysed by plant 3beta-hydroxysteroid-4alpha-carboxylate 3-dehydrogenase: 133672617, 133689691.
19. Episterone <=> Episterol. Reaction R12400. No gene is listed for this step.
20. Episterol <=> 5-Dehydroepisterol. Episterol + 2 Ferrocytochrome b5 + Oxygen + 2 H+ <=> 5-Dehydroepisterol + 2 Ferricytochrome b5 + 2 H2O (R07491, EC 1.14.19.20). Catalysed by Delta7-sterol 5-desaturase: 133699283.
21. 5-Dehydroepisterol <=> 24-Methylenecholesterol (R07492, EC 1.3.1.21). Catalysed by 7-dehydrocholesterol reductase: 133697892, 133704360.
22. 24-Methylenecholesterol <=> Campesterol. 24-Methylenecholesterol + NADPH + H+ <=> Campesterol + NADP+ (R07493, EC 1.3.1.-). Catalysed by Delta24-sterol reductase: 133696281, 133705006.

[Reaction sequence 2 (genes listed for only part of it)]
1. (9Z,12Z,15Z)-Octadecatrienoic acid <=> 13(S)-HPOT. (9Z,12Z,15Z)-Octadecatrienoic acid + Oxygen <=> 13(S)-HPOT (R07869, EC 1.13.11.12). Catalysed by lipoxygenase: 133671132, 133672716, 133680374, 133682403, 133683014, 133684340, 133696753, 133700383, 133700391, 133705630.
2. 13(S)-HPOT <=> (9Z,15Z)-(13S)-12,13-Epoxyoctadeca-9,11,15-trienoic acid. 13(S)-HPOT <=> (9Z,15Z)-(13S)-12,13-Epoxyoctadeca-9,11,15-trienoic acid + H2O (R07863, EC 4.2.1.92). Catalysed by hydroperoxide dehydratase: 133680456, 133681701, 133692644, 133698406, 133698870.
3. (9Z,15Z)-(13S)-12,13-Epoxyoctadeca-9,11,15-trienoic acid <=> (9S,13S,15Z)-12-Oxophyto-10,15-dienoate (R03402, EC 5.3.99.6). Catalysed by allene oxide cyclase: 133698291, 133705504.
4. (9S,13S,15Z)-12-Oxophyto-10,15-dienoate <=> (9S,13S,15Z)-12-Oxo-10,11-dihydrophyto-15-enoate. (9S,13S,15Z)-12-Oxo-10,11-dihydrophyto-15-enoate + NADP+ <=> (9S,13S,15Z)-12-Oxophyto-10,15-dienoate + NADPH + H+ (R03401, EC 1.3.1.42). Catalysed by 12-oxophytodienoic acid reductase: 133669167, 133669413, 133669628, 133673684, 133689923, 133701084.
5. (9S,13S,15Z)-12-Oxo-10,11-dihydrophyto-15-enoate <=> OPC8-CoA. ATP + (9S,13S,15Z)-12-Oxo-10,11-dihydrophyto-15-enoate + CoA <=> AMP + Diphosphate + OPC8-CoA (R07887, EC 6.2.1.-). Catalysed by OPC-8:0 CoA ligase 1: 133693138.
6. OPC8-CoA <=> trans-2-Enoyl-OPC8-CoA. OPC8-CoA + FAD <=> trans-2-Enoyl-OPC8-CoA + FADH2 (R07888, EC 1.3.3.6). Catalysed by acyl-CoA oxidase: 133667844, 133669929, 133673419, 133673534, 133677728, 133689756, 133694807, 133701873.
7. trans-2-Enoyl-OPC8-CoA <=> 3-Oxo-OPC8-CoA. 3-Hydroxy-OPC8-CoA <=> trans-2-Enoyl-OPC8-CoA + H2O (R07889, EC 4.2.1.17). Catalysed by enoyl-CoA hydratase/3-hydroxyacyl-CoA dehydrogenase: 133674342, 133682850, 133697181. Alternatively: 3-Hydroxy-OPC8-CoA + NAD+ <=> 3-Oxo-OPC8-CoA + NADH + H+ (R07890, EC 1.1.1.211, 1.1.1.35). Catalysed by enoyl-CoA hydratase/3-hydroxyacyl-CoA dehydrogenase: 133674342, 133682850, 133697181.
8. 3-Oxo-OPC8-CoA <=> OPC6-CoA. OPC6-CoA + Acetyl-CoA <=> CoA + 3-Oxo-OPC8-CoA (R07891, EC 2.3.1.16). Catalysed by acetyl-CoA acyltransferase 1: 133680866, 133692535, 133692559, 133701467.
9. OPC6-CoA <=> trans-2-Enoyl-OPC6-CoA. OPC6-CoA + FAD <=> trans-2-Enoyl-OPC6-CoA + FADH2 (R07892, EC 1.3.3.6). Catalysed by acyl-CoA oxidase: 133667844, 133669929, 133673419, 133673534, 133677728, 133689756, 133694807, 133701873.
10. trans-2-Enoyl-OPC6-CoA <=> 3-Oxo-OPC6-CoA. 3-Hydroxy-OPC6-CoA <=> trans-2-Enoyl-OPC6-CoA + H2O (R07893, EC 4.2.1.17). Catalysed by enoyl-CoA hydratase/3-hydroxyacyl-CoA dehydrogenase: 133674342, 133682850, 133697181. Alternatively: 3-Hydroxy-OPC6-CoA + NAD+ <=> 3-Oxo-OPC6-CoA + NADH + H+ (R07894, EC 1.1.1.211, 1.1.1.35). Catalysed by enoyl-CoA hydratase/3-hydroxyacyl-CoA dehydrogenase: 133674342, 133682850, 133697181.
11. 3-Oxo-OPC6-CoA <=> OPC4-CoA. OPC4-CoA + Acetyl-CoA <=> CoA + 3-Oxo-OPC6-CoA (R07895, EC 2.3.1.16). Catalysed by acetyl-CoA acyltransferase 1: 133680866, 133692535, 133692559, 133701467.
12. OPC4-CoA <=> trans-2-Enoyl-OPC4-CoA. OPC4-CoA + FAD <=> trans-2-Enoyl-OPC4-CoA + FADH2 (R07896, EC 1.3.3.6). Catalysed by acyl-CoA oxidase: 133667844, 133669929, 133673419, 133673534, 133677728, 133689756, 133694807, 133701873.
13. trans-2-Enoyl-OPC4-CoA <=> 3-Oxo-OPC4-CoA. 3-Hydroxy-OPC4-CoA <=> trans-2-Enoyl-OPC4-CoA + H2O (R07897, EC 4.2.1.17). Catalysed by enoyl-CoA hydratase/3-hydroxyacyl-CoA dehydrogenase: 133674342, 133682850, 133697181. Alternatively: 3-Hydroxy-OPC4-CoA + NAD+ <=> 3-Oxo-OPC4-CoA + NADH + H+ (R07898, EC 1.1.1.211, 1.1.1.35). Catalysed by enoyl-CoA hydratase/3-hydroxyacyl-CoA dehydrogenase: 133674342, 133682850, 133697181.
14. 3-Oxo-OPC4-CoA <=> (+)-7-Isojasmonic acid CoA. (+)-7-Isojasmonic acid CoA + Acetyl-CoA <=> CoA + 3-Oxo-OPC4-CoA (R07899, EC 2.3.1.16). Catalysed by acetyl-CoA acyltransferase 1: 133680866, 133692535, 133692559, 133701467.
15. (+)-7-Isojasmonic acid CoA => (+)-7-Isojasmonic acid. Reaction R07902. No gene is listed for this step.

[Reaction sequence 3 (genes listed for only part of it)]
1. L-Phenylalanine <=> trans-Cinnamate. L-Phenylalanine <=> trans-Cinnamate + Ammonia (R00697, EC 4.3.1.24). Catalysed by phenylalanine ammonia-lyase: 133677693, 133690046, 133695775, 133695951, 133704474.
2. trans-Cinnamate <=> 4-Coumarate. trans-Cinnamate + [Reduced NADPH---hemoprotein reductase] + Oxygen <=> 4-Coumarate + [Oxidized NADPH---hemoprotein reductase] + H2O (R02253, EC 1.14.14.91). Catalysed by trans-cinnamate 4-monooxygenase: 133669123, 133674605, 133706363.
3. New starting compound: L-Tyrosine <=> 4-Coumarate. Reaction R00737. No gene is listed for this step.
4. 4-Coumarate <=> p-Coumaroyl-CoA. ATP + 4-Coumarate + CoA <=> AMP + Diphosphate + p-Coumaroyl-CoA (R01616, EC 6.2.1.12). Catalysed by 4-coumarate--CoA ligase: 133668402, 133670952, 133671392, 133673728, 133675718, 133678603, 133678671, 133678672, 133681050, 133687059, 133687901, 133699457, 133700527, 133701349.
5. p-Coumaroyl-CoA <=> 4-Hydroxycinnamyl aldehyde. 4-Hydroxycinnamyl aldehyde + CoA + NADP+ <=> p-Coumaroyl-CoA + NADPH + H+ (R01615, EC 1.2.1.44). Catalysed by cinnamoyl-CoA reductase: 133669973, 133679429, 133679518, 133679519, 133680578, 133681195, 133681197, 133686195, 133699332, 133700114, 133700930, 133701570, 133701776.
6. 4-Hydroxycinnamyl aldehyde <=> 4-Coumaryl alcohol. 4-Hydroxycinnamyl aldehyde + NADPH + H+ <=> 4-Coumaryl alcohol + NADP+ (R07437, EC 1.1.1.195). Catalysed by cinnamyl-alcohol dehydrogenase: 133680090, 133688042, 133692062, 133692803, 133703203; cinnamyl-alcohol dehydrogenase: 133674016, 133675498, 133678520, 133687985, 133693581, 133697551, 133702522, 133702588, 133702598, 133702626, 133702641, 133702999, 133703215, 133703260, 133703396, 133703909, 133703920, 133703984.
7. From the product of step 4: p-Coumaroyl-CoA <=> 4-Coumaroylshikimate. p-Coumaroyl-CoA + Shikimate <=> CoA + 4-Coumaroylshikimate (R02416, EC 2.3.1.133). Catalysed by shikimate O-hydroxycinnamoyltransferase: 133673891, 133673900, 133674471, 133680952, 133688125, 133688661, 133693190, 133694239, 133695427, 133695736, 133701544, 133702778.
8. 4-Coumaroylshikimate <=> 5-O-Caffeoylshikimic acid. 4-Coumaroylshikimate + [Reduced NADPH---hemoprotein reductase] + Oxygen <=> 5-O-Caffeoylshikimic acid + [Oxidized NADPH---hemoprotein reductase] + H2O (R06582, EC 1.14.14.96). Catalysed by 5-O-(4-coumaroyl)-D-quinate 3'-monooxygenase: 133677240, 133677726, 133690078.
9. 5-O-Caffeoylshikimic acid <=> Caffeoyl-CoA. 5-O-Caffeoylshikimic acid + CoA <=> Caffeoyl-CoA + Shikimate (R07433, EC 2.3.1.133). Catalysed by shikimate O-hydroxycinnamoyltransferase: 133673891, 133673900, 133674471, 133680952, 133688125, 133688661, 133693190, 133694239, 133695427, 133695736, 133701544, 133702778.
10. Caffeoyl-CoA <=> Feruloyl-CoA. S-Adenosyl-L-methionine + Caffeoyl-CoA <=> S-Adenosyl-L-homocysteine + Feruloyl-CoA (R01942, EC 2.1.1.104). Catalysed by caffeoyl-CoA O-methyltransferase: 133673899, 133679637, 133680529, 133696094, 133704683.
11. Feruloyl-CoA <=> Coniferyl aldehyde. Coniferyl aldehyde + CoA + NADP+ <=> Feruloyl-CoA + NADPH + H+ (R02193, EC 1.2.1.44). Catalysed by cinnamoyl-CoA reductase: 133669973, 133679429, 133679518, 133679519, 133680578, 133681195, 133681197, 133686195, 133699332, 133700114, 133700930, 133701570, 133701776.
12. Coniferyl aldehyde <=> Coniferyl alcohol. Coniferyl alcohol + NADP+ <=> Coniferyl aldehyde + NADPH + H+ (R02593, EC 1.1.1.195). Catalysed by cinnamyl-alcohol dehydrogenase: 133680090, 133688042, 133692062, 133692803, 133703203; cinnamyl-alcohol dehydrogenase: 133674016, 133675498, 133678520, 133687985, 133693581, 133697551, 133702522, 133702588, 133702598, 133702626, 133702641, 133702999, 133703215, 133703260, 133703396, 133703909, 133703920, 133703984.
13. From the product of step 11: Coniferyl aldehyde <=> 5-Hydroxyconiferaldehyde. Coniferyl aldehyde + NADPH + H+ + Oxygen <=> 5-Hydroxyconiferaldehyde + NADP+ + H2O (R06572, EC 1.14.13.-). Catalysed by ferulate-5-hydroxylase: 133673428, 133679394, 133693172.
14. 5-Hydroxyconiferaldehyde <=> Sinapoyl aldehyde. 5-Hydroxyconiferaldehyde + S-Adenosyl-L-methionine <=> Sinapoyl aldehyde + S-Adenosyl-L-homocysteine (R06576, EC 2.1.1.68). Catalysed by caffeic acid 3-O-methyltransferase / acetylserotonin O-methyltransferase / flavone 3'-O-methyltransferase: 133675947, 133678544, 133680856, 133680968, 133682250, 133682854, 133682858, 133682905, 133690742, 133690806, 133690883, 133692952, 133703911.
15. Sinapoyl aldehyde <=> Sinapyl alcohol. Sinapyl alcohol + NADP+ <=> Sinapoyl aldehyde + NADPH + H+ (R03918, EC 1.1.1.195). Catalysed by cinnamyl-alcohol dehydrogenase: 133680090, 133688042, 133692062, 133692803, 133703203; cinnamyl-alcohol dehydrogenase: 133674016, 133675498, 133678520, 133687985, 133693581, 133697551, 133702522, 133702588, 133702598, 133702626, 133702641, 133702999, 133703215, 133703260, 133703396, 133703909, 133703920, 133703984.

[Reaction sequence 4]
1. Phytyl diphosphate + Homogentisate <=> 2-Methyl-6-phytylquinol. Phytyl diphosphate + Homogentisate <=> 2-Methyl-6-phytylquinol + Diphosphate + CO2 (R07500, EC 2.5.1.115). Catalysed by homogentisate phytyltransferase / homogentisate geranylgeranyltransferase: 133674652, 133674829.
2. 2-Methyl-6-phytylquinol <=> 2,3-Dimethyl-5-phytylquinol. 2-Methyl-6-phytylquinol + S-Adenosyl-L-methionine <=> 2,3-Dimethyl-5-phytylquinol + S-Adenosyl-L-homocysteine (R07501, EC 2.1.1.295). Catalysed by MPBQ/MSBQ methyltransferase: 133692182, 133695425, 133705617.
3. 2,3-Dimethyl-5-phytylquinol <=> gamma-Tocopherol (R07502, EC 5.5.1.24). Catalysed by tocopherol cyclase: 133674753.
4. gamma-Tocopherol <=> alpha-Tocopherol. S-Adenosyl-L-methionine + gamma-Tocopherol <=> S-Adenosyl-L-homocysteine + alpha-Tocopherol (R07236, EC 2.1.1.95). Catalysed by tocopherol O-methyltransferase: 133669837.
5. From the product of step 1: 2-Methyl-6-phytylquinol <=> delta-Tocopherol (R07503, EC 5.5.1.24). Catalysed by tocopherol cyclase: 133674753.
6. delta-Tocopherol <=> beta-Tocopherol. delta-Tocopherol + S-Adenosyl-L-methionine <=> beta-Tocopherol + S-Adenosyl-L-homocysteine (R07504, EC 2.1.1.95). Catalysed by tocopherol O-methyltransferase: 133669837.
7. From the substrate of step 1: Geranylgeranyl diphosphate + Homogentisate <=> 6-Geranylgeranyl-2-methylbenzene-1,4-diol. Geranylgeranyl diphosphate + Homogentisate <=> Diphosphate + 6-Geranylgeranyl-2-methylbenzene-1,4-diol + CO2 (R10708, EC 2.5.1.116). Catalysed by homogentisate phytyltransferase / homogentisate geranylgeranyltransferase: 133674652, 133674829.
8. 6-Geranylgeranyl-2-methylbenzene-1,4-diol <=> 6-Geranylgeranyl-2,3-dimethylbenzene-1,4-diol. S-Adenosyl-L-methionine + 6-Geranylgeranyl-2-methylbenzene-1,4-diol <=> S-Adenosyl-L-homocysteine + 6-Geranylgeranyl-2,3-dimethylbenzene-1,4-diol (R10710, EC 2.1.1.295). Catalysed by MPBQ/MSBQ methyltransferase: 133692182, 133695425, 133705617.
9. 6-Geranylgeranyl-2,3-dimethylbenzene-1,4-diol <=> gamma-Tocotrienol. gamma-Tocotrienol <=> 6-Geranylgeranyl-2,3-dimethylbenzene-1,4-diol (R10624, EC 5.5.1.24). Catalysed by tocopherol cyclase: 133674753.
10. gamma-Tocotrienol <=> alpha-Tocotrienol. S-Adenosyl-L-methionine + gamma-Tocotrienol <=> S-Adenosyl-L-homocysteine + alpha-Tocotrienol (R10491, EC 2.1.1.95). Catalysed by tocopherol O-methyltransferase: 133669837.
11. From the product of step 7: 6-Geranylgeranyl-2-methylbenzene-1,4-diol <=> delta-Tocotrienol. delta-Tocotrienol <=> 6-Geranylgeranyl-2-methylbenzene-1,4-diol (R10623, EC 5.5.1.24). Catalysed by tocopherol cyclase: 133674753.
12. delta-Tocotrienol <=> beta-Tocotrienol. S-Adenosyl-L-methionine + delta-Tocotrienol <=> S-Adenosyl-L-homocysteine + beta-Tocotrienol (R10492, EC 2.1.1.95). Catalysed by tocopherol O-methyltransferase: 133669837.

[Reaction sequence 5 (genes listed for only part of it)]
1. Geranylgeranyl diphosphate <=> Prephytoene diphosphate. 2 Geranylgeranyl diphosphate <=> Diphosphate + Prephytoene diphosphate (R02065, EC 2.5.1.32). Catalysed by 15-cis-phytoene synthase: 133671334, 133692657, 133695355, 133696014, 133702277.
2. Prephytoene diphosphate <=> 15-cis-Phytoene. Prephytoene diphosphate <=> Diphosphate + 15-cis-Phytoene (R04218, EC 2.5.1.32). Catalysed by 15-cis-phytoene synthase: 133671334, 133692657, 133695355, 133696014, 133702277.
3. 15-cis-Phytoene <=> 15,9'-dicis-Phytofluene. 15-cis-Phytoene + Plastoquinone <=> 15,9'-dicis-Phytofluene + Plastoquinol (R09653, EC 1.3.5.5). Catalysed by 15-cis-phytoene desaturase: 133682425.
4. 15,9'-dicis-Phytofluene <=> 9,15,9'-tricis-zeta-Carotene. 15,9'-dicis-Phytofluene + Plastoquinone <=> 9,15,9'-tricis-zeta-Carotene + Plastoquinol (R09654, EC 1.3.5.5). Catalysed by 15-cis-phytoene desaturase: 133682425.
5. 9,15,9'-tricis-zeta-Carotene <=> 9,9'-dicis-zeta-Carotene (R09655, EC 5.2.1.12). Catalysed by zeta-carotene isomerase: 133683157.
6. 9,9'-dicis-zeta-Carotene <=> 7,9,9'-tricis-Neurosporene. 9,9'-dicis-zeta-Carotene + Quinone <=> 7,9,9'-tricis-Neurosporene + Hydroquinone (R09656, EC 1.3.5.6). Catalysed by zeta-carotene desaturase: 133670153, 133695342.
7. 7,9,9'-tricis-Neurosporene <=> 7,9,7',9'-tetracis-Lycopene. 7,9,9'-tricis-Neurosporene + Quinone <=> 7,9,7',9'-tetracis-Lycopene + Hydroquinone (R09658, EC 1.3.5.6). Catalysed by zeta-carotene desaturase: 133670153, 133695342.
8. 7,9,7',9'-tetracis-Lycopene <=> Lycopene (R07512, EC 5.2.1.13). Catalysed by prolycopene isomerase: 133677621.
9. From the product of step 2: 15-cis-Phytoene <=> all-trans-Phytofluene. Reaction R09692. No gene is listed for this step.
10. all-trans-Phytofluene <=> all-trans-zeta-Carotene. all-trans-Phytofluene + Acceptor <=> all-trans-zeta-Carotene + Reduced acceptor (R04787, EC 1.3.5.5). Catalysed by 15-cis-phytoene desaturase: 133682425.
11. all-trans-zeta-Carotene <=> all-trans-Neurosporene. all-trans-zeta-Carotene + Reduced acceptor + Oxygen <=> all-trans-Neurosporene + 2 H2O + Acceptor (R04798, EC 1.3.5.6). Catalysed by zeta-carotene desaturase: 133670153, 133695342.
12. all-trans-Neurosporene <=> Lycopene. all-trans-Neurosporene + Reduced acceptor + Oxygen <=> Lycopene + Acceptor + 2 H2O (R04800, EC 1.3.5.6). Catalysed by zeta-carotene desaturase: 133670153, 133695342.

[Reaction sequence 6]
1. Pyruvate <=> (S)-2-Acetolactate. (S)-2-Acetolactate + CO2 <=> 2 Pyruvate (R00226, EC 2.2.1.6). Catalysed by acetolactate synthase I/II/III large subunit: 133675280, 133678613; acetolactate synthase I/III small subunit: 133673152, 133704348.
2. (S)-2-Acetolactate <=> 3-Hydroxy-3-methyl-2-oxobutanoic acid (R05071, EC 1.1.1.86). Catalysed by ketol-acid reductoisomerase: 133699331, 133703422.
3. 3-Hydroxy-3-methyl-2-oxobutanoic acid <=> (R)-2,3-Dihydroxy-3-methylbutanoate. (R)-2,3-Dihydroxy-3-methylbutanoate + NADP+ <=> 3-Hydroxy-3-methyl-2-oxobutanoic acid + NADPH + H+ (R04440, EC 1.1.1.86). Catalysed by ketol-acid reductoisomerase: 133699331, 133703422.
- Alternative to steps 2-3: (S)-2-Acetolactate => (R)-2,3-Dihydroxy-3-methylbutanoate. (R)-2,3-Dihydroxy-3-methylbutanoate + NADP+ <=> (S)-2-Acetolactate + NADPH + H+ (R04439, EC 1.1.1.86). Catalysed by ketol-acid reductoisomerase: 133699331, 133703422.
4. (R)-2,3-Dihydroxy-3-methylbutanoate <=> 3-Methyl-2-oxobutanoic acid. (R)-2,3-Dihydroxy-3-methylbutanoate <=> 3-Methyl-2-oxobutanoic acid + H2O (R04441, EC 4.2.1.9). Catalysed by dihydroxy-acid dehydratase: 133681126, 133701783.
5. 3-Methyl-2-oxobutanoic acid <=> L-Valine. L-Valine + 2-Oxoglutarate <=> 3-Methyl-2-oxobutanoic acid + L-Glutamate (R01214, EC 2.6.1.42). Catalysed by branched-chain amino acid aminotransferase: 133673358, 133679408, 133691388.
6. New starting compound: 2-Oxobutanoate <=> (S)-2-Aceto-2-hydroxybutanoate. Pyruvate + 2-Oxobutanoate <=> (S)-2-Aceto-2-hydroxybutanoate + CO2 (R08648, EC 2.2.1.6). Catalysed by acetolactate synthase I/II/III large subunit: 133675280, 133678613; acetolactate synthase I/III small subunit: 133673152, 133704348.
7. (S)-2-Aceto-2-hydroxybutanoate <=> (R)-3-Hydroxy-3-methyl-2-oxopentanoate (R05069, EC 1.1.1.86). Catalysed by ketol-acid reductoisomerase: 133699331, 133703422.
8. (R)-3-Hydroxy-3-methyl-2-oxopentanoate <=> (R)-2,3-Dihydroxy-3-methylpentanoate. (R)-2,3-Dihydroxy-3-methylpentanoate + NADP+ <=> (R)-3-Hydroxy-3-methyl-2-oxopentanoate + NADPH + H+ (R05068, EC 1.1.1.86). Catalysed by ketol-acid reductoisomerase: 133699331, 133703422.
9. (R)-2,3-Dihydroxy-3-methylpentanoate <=> (S)-3-Methyl-2-oxopentanoic acid. (R)-2,3-Dihydroxy-3-methylpentanoate <=> (S)-3-Methyl-2-oxopentanoic acid + H2O (R05070, EC 4.2.1.9). Catalysed by dihydroxy-acid dehydratase: 133681126, 133701783.
10. (S)-3-Methyl-2-oxopentanoic acid <=> L-Isoleucine. L-Isoleucine + 2-Oxoglutarate <=> (S)-3-Methyl-2-oxopentanoic acid + L-Glutamate (R02199, EC 2.6.1.42). Catalysed by branched-chain amino acid aminotransferase: 133673358, 133679408, 133691388.

[Reaction sequence 7]
1. 5-Phospho-alpha-D-ribose 1-diphosphate <=> 1-(5-Phospho-D-ribosyl)-ATP. 1-(5-Phospho-D-ribosyl)-ATP + Diphosphate <=> ATP + 5-Phospho-alpha-D-ribose 1-diphosphate (R01071, EC 2.4.2.17). Catalysed by ATP phosphoribosyltransferase: 133698770, 133706299.
2. 1-(5-Phospho-D-ribosyl)-ATP <=> Phosphoribosyl-AMP. 1-(5-Phospho-D-ribosyl)-ATP + H2O <=> Phosphoribosyl-AMP + Diphosphate (R04035, EC 3.6.1.31). Catalysed by phosphoribosyl-AMP cyclohydrolase / phosphoribosyl-ATP pyrophosphohydrolase: 133670355.
3. Phosphoribosyl-AMP <=> 5-(5-Phospho-D-ribosylaminoformimino)-1-(5-phosphoribosyl)-imidazole-4-carboxamide. Phosphoribosyl-AMP + H2O <=> 5-(5-Phospho-D-ribosylaminoformimino)-1-(5-phosphoribosyl)-imidazole-4-carboxamide (R04037, EC 3.5.4.19). Catalysed by phosphoribosyl-AMP cyclohydrolase / phosphoribosyl-ATP pyrophosphohydrolase: 133670355.
4. 5-(5-Phospho-D-ribosylaminoformimino)-1-(5-phosphoribosyl)-imidazole-4-carboxamide <=> N-(5'-Phospho-D-1'-ribulosylformimino)-5-amino-1-(5''-phospho-D-ribosyl)-4-imidazolecarboxamide (R04640, EC 5.3.1.16). Catalysed by phosphoribosylformimino-5-aminoimidazole carboxamide ribotide isomerase: 133670560, 133698515.
5. N-(5'-Phospho-D-1'-ribulosylformimino)-5-amino-1-(5''-phospho-D-ribosyl)-4-imidazolecarboxamide <=> D-erythro-1-(Imidazol-4-yl)glycerol 3-phosphate. N-(5'-Phospho-D-1'-ribulosylformimino)-5-amino-1-(5''-phospho-D-ribosyl)-4-imidazolecarboxamide + L-Glutamine <=> D-erythro-1-(Imidazol-4-yl)glycerol 3-phosphate + 1-(5'-Phosphoribosyl)-5-amino-4-imidazolecarboxamide + L-Glutamate (R04558, EC 4.3.2.10). Catalysed by imidazole glycerol-phosphate synthase: 133679395, 133698878.
6. D-erythro-1-(Imidazol-4-yl)glycerol 3-phosphate <=> 3-(Imidazol-4-yl)-2-oxopropyl phosphate. D-erythro-1-(Imidazol-4-yl)glycerol 3-phosphate <=> 3-(Imidazol-4-yl)-2-oxopropyl phosphate + H2O (R03457, EC 4.2.1.19). Catalysed by imidazoleglycerol-phosphate dehydratase: 133697407.
7. 3-(Imidazol-4-yl)-2-oxopropyl phosphate <=> L-Histidinol phosphate. L-Histidinol phosphate + 2-Oxoglutarate <=> 3-(Imidazol-4-yl)-2-oxopropyl phosphate + L-Glutamate (R03243, EC 2.6.1.9). Catalysed by histidinol-phosphate aminotransferase: 133670242.
8. L-Histidinol phosphate <=> L-Histidinol. L-Histidinol phosphate + H2O <=> L-Histidinol + Orthophosphate (R03013, EC 3.1.3.15). Catalysed by inositol-phosphate phosphatase / L-galactose 1-phosphate phosphatase / histidinol-phosphatase: 133680276.
9. L-Histidinol <=> L-Histidinal. L-Histidinol + NAD+ <=> L-Histidinal + NADH + H+ (R03012, EC 1.1.1.23). Catalysed by histidinol dehydrogenase: 133690262, 133702550.
10. L-Histidinal <=> L-Histidine. L-Histidinal + H2O + NAD+ <=> L-Histidine + NADH + H+ (R01163, EC 1.1.1.23). Catalysed by histidinol dehydrogenase: 133690262, 133702550.

[Reaction sequence 8]
1. L-Glutamate <=> L-Glutamyl-tRNA(Glu). tRNA(Glu) + L-Glutamate + ATP <=> L-Glutamyl-tRNA(Glu) + Diphosphate + AMP (R05578, EC 6.1.1.17). Catalysed by glutamyl-tRNA synthetase: 133680437, 133694488.
2. L-Glutamyl-tRNA(Glu) <=> (S)-4-Amino-5-oxopentanoate. L-Glutamyl-tRNA(Glu) + NADPH + H+ <=> (S)-4-Amino-5-oxopentanoate + tRNA(Glu) + NADP+ (R04109, EC 1.2.1.70). Catalysed by glutamyl-tRNA reductase: 133679347, 133691643, 133704623.
3. (S)-4-Amino-5-oxopentanoate <=> 5-Aminolevulinate. 5-Aminolevulinate <=> (S)-4-Amino-5-oxopentanoate (R02272, EC 5.4.3.8). Catalysed by glutamate-1-semialdehyde 2,1-aminomutase: 133675866.
4. 5-Aminolevulinate <=> Porphobilinogen. 2 5-Aminolevulinate <=> Porphobilinogen + 2 H2O (R00036, EC 4.2.1.24). Catalysed by porphobilinogen synthase: 133692735.
5. Porphobilinogen <=> Hydroxymethylbilane. 4 Porphobilinogen + H2O <=> Hydroxymethylbilane + 4 Ammonia (R00084, EC 2.5.1.61). Catalysed by hydroxymethylbilane synthase: 133672282, 133693183.
6. Hydroxymethylbilane <=> Uroporphyrinogen III. Hydroxymethylbilane <=> Uroporphyrinogen III + H2O (R03165, EC 4.2.1.75). Catalysed by uroporphyrinogen-III synthase: 133682401.
7. Uroporphyrinogen III <=> Coproporphyrinogen III. Uroporphyrinogen III <=> Coproporphyrinogen III + 4 CO2 (R03197, EC 4.1.1.37). Catalysed by uroporphyrinogen decarboxylase: 133668501, 133690568.
8. Coproporphyrinogen III <=> Protoporphyrinogen IX. Coproporphyrinogen III + Oxygen <=> Protoporphyrinogen IX + 2 CO2 + 2 H2O (R03220, EC 1.3.3.3). Catalysed by coproporphyrinogen III oxidase: 133703892.
9. Protoporphyrinogen IX <=> Protoporphyrin. Protoporphyrinogen IX + 3 Oxygen <=> Protoporphyrin + 3 Hydrogen peroxide (R03222, EC 1.3.3.4). Catalysed by protoporphyrinogen/coproporphyrinogen III oxidase: 133681395, 133692896, 133694166.
10. Protoporphyrin <=> Heme. Protoporphyrin + Fe2+ <=> Heme + 2 H+ (R00310, EC 4.98.1.1). Catalysed by protoporphyrin/coproporphyrin ferrochelatase: 133668445, 133689219, 133699509.

[Reaction sequence 9 (genes listed for only part of it)]
1. Chorismate <=> Isochorismate (R01717, EC 5.4.4.2). Catalysed by menaquinone-specific isochorismate synthase: 133678160; isochorismate synthase / 2-succinyl-5-enolpyruvyl-6-hydroxy-3-cyclohexene-1-carboxylate synthase / 2-succinyl-6-hydroxy-2,4-cyclohexadiene-1-carboxylate synthase / o-succinylbenzoate synthase: 133697153.
2. Isochorismate <=> 2-Succinyl-5-enolpyruvyl-6-hydroxy-3-cyclohexene-1-carboxylate. Isochorismate + 2-Oxoglutarate <=> 2-Succinyl-5-enolpyruvyl-6-hydroxy-3-cyclohexene-1-carboxylate + CO2 (R08165, EC 2.2.1.9). Catalysed by isochorismate synthase / 2-succinyl-5-enolpyruvyl-6-hydroxy-3-cyclohexene-1-carboxylate synthase / 2-succinyl-6-hydroxy-2,4-cyclohexadiene-1-carboxylate synthase / o-succinylbenzoate synthase: 133697153.
3. 2-Succinyl-5-enolpyruvyl-6-hydroxy-3-cyclohexene-1-carboxylate <=> (1R,6R)-6-Hydroxy-2-succinylcyclohexa-2,4-diene-1-carboxylate. 2-Succinyl-5-enolpyruvyl-6-hydroxy-3-cyclohexene-1-carboxylate <=> (1R,6R)-6-Hydroxy-2-succinylcyclohexa-2,4-diene-1-carboxylate + Pyruvate (R08166, EC 4.2.99.20). Catalysed by isochorismate synthase / 2-succinyl-5-enolpyruvyl-6-hydroxy-3-cyclohexene-1-carboxylate synthase / 2-succinyl-6-hydroxy-2,4-cyclohexadiene-1-carboxylate synthase / o-succinylbenzoate synthase: 133697153.
4. (1R,6R)-6-Hydroxy-2-succinylcyclohexa-2,4-diene-1-carboxylate <=> 2-Succinylbenzoate. 2-Succinylbenzoate + H2O <=> (1R,6R)-6-Hydroxy-2-succinylcyclohexa-2,4-diene-1-carboxylate (R04031, EC 4.2.1.113). Catalysed by isochorismate synthase / 2-succinyl-5-enolpyruvyl-6-hydroxy-3-cyclohexene-1-carboxylate synthase / 2-succinyl-6-hydroxy-2,4-cyclohexadiene-1-carboxylate synthase / o-succinylbenzoate synthase: 133697153.
5. 2-Succinylbenzoate <=> 2-Succinylbenzoyl-CoA. ATP + 2-Succinylbenzoate + CoA <=> AMP + Diphosphate + 2-Succinylbenzoyl-CoA (R04030, EC 6.2.1.26). Catalysed by o-succinylbenzoate---CoA ligase: 133702872.
6. 2-Succinylbenzoyl-CoA <=> 1,4-Dihydroxy-2-naphthoyl-CoA. 2-Succinylbenzoyl-CoA <=> 1,4-Dihydroxy-2-naphthoyl-CoA + H2O (R07263, EC 4.1.3.36). Catalysed by naphthoate synthase: 133689069.
7. 1,4-Dihydroxy-2-naphthoyl-CoA <=> 1,4-Dihydroxy-2-naphthoate. 1,4-Dihydroxy-2-naphthoyl-CoA + H2O <=> 1,4-Dihydroxy-2-naphthoate + CoA (R07262, EC 3.1.2.28). Catalysed by 1,4-dihydroxy-2-naphthoyl-CoA hydrolase: 133696051, 133696615.
8. 1,4-Dihydroxy-2-naphthoate => 2-Carboxy-1,4-naphthoquinone. Reaction R12254. No gene is listed for this step.
9. 2-Carboxy-1,4-naphthoquinone + Phytyl diphosphate <=> 2-Phytyl-1,4-naphthoquinone. Phytyl diphosphate + 2-Carboxy-1,4-naphthoquinone <=> 2-Phytyl-1,4-naphthoquinone + Diphosphate + CO2 (R12255, EC 2.5.1.130). Catalysed by 2-carboxy-1,4-naphthoquinone phytyltransferase: 133670557.
10. 2-Phytyl-1,4-naphthoquinone <=> Demethylphylloquinol. 2-Phytyl-1,4-naphthoquinone + NADPH + H+ <=> Demethylphylloquinol + NADP+ (R11061, EC 1.6.5.12). Catalysed by demethylphylloquinone reductase: 133672396.
11. Demethylphylloquinol <=> Phylloquinol. Demethylphylloquinol + S-Adenosyl-L-methionine <=> Phylloquinol + S-Adenosyl-L-homocysteine (R04994, EC 2.1.1.329). Catalysed by demethylphylloquinol methyltransferase: 133704592.

[Reaction sequence 10]
1. GTP <=> 2,5-Diamino-6-(5-phospho-D-ribosylamino)pyrimidin-4(3H)-one. GTP + 4 H2O <=> Formate + 2,5-Diamino-6-(5-phospho-D-ribosylamino)pyrimidin-4(3H)-one + 2 Orthophosphate (R00425, EC 3.5.4.25). Catalysed by 3,4-dihydroxy 2-butanone 4-phosphate synthase / GTP cyclohydrolase II: 133671001, 133673354, 133678379, 133680763.
2. 2,5-Diamino-6-(5-phospho-D-ribosylamino)pyrimidin-4(3H)-one <=> 5-Amino-6-(5'-phosphoribosylamino)uracil. 2,5-Diamino-6-(5-phospho-D-ribosylamino)pyrimidin-4(3H)-one + H2O <=> 5-Amino-6-(5'-phosphoribosylamino)uracil + Ammonia (R03459, EC 3.5.4.26). Catalysed by diaminohydroxyphosphoribosylaminopyrimidine deaminase / 5-amino-6-(5-phosphoribosylamino)uracil reductase: 133668703, 133690479.
3. 5-Amino-6-(5'-phosphoribosylamino)uracil <=> 5-Amino-6-(5'-phospho-D-ribitylamino)uracil. 5-Amino-6-(5'-phospho-D-ribitylamino)uracil + NADP+ <=> 5-Amino-6-(5'-phosphoribosylamino)uracil + NADPH + H+ (R03458, EC 1.1.1.193). Catalysed by diaminohydroxyphosphoribosylaminopyrimidine deaminase / 5-amino-6-(5-phosphoribosylamino)uracil reductase: 133668703, 133690479.
4. 5-Amino-6-(5'-phospho-D-ribitylamino)uracil <=> 5-Amino-6-(1-D-ribitylamino)uracil. 5-Amino-6-(5'-phospho-D-ribitylamino)uracil + H2O <=> 5-Amino-6-(1-D-ribitylamino)uracil + Orthophosphate (R07280, EC 3.1.3.104). Catalysed by FMN hydrolase / 5-amino-6-(5-phospho-D-ribitylamino)uracil phosphatase: 133696400; 5-amino-6-(5-phospho-D-ribitylamino)uracil phosphatase: 133678830, 133702211.
5. New starting compound: D-Ribulose 5-phosphate <=> L-3,4-Dihydroxybutan-2-one 4-phosphate. D-Ribulose 5-phosphate <=> L-3,4-Dihydroxybutan-2-one 4-phosphate + Formate (R07281, EC 4.1.99.12). Catalysed by 3,4-dihydroxy 2-butanone 4-phosphate synthase / GTP cyclohydrolase II: 133671001, 133673354, 133678379, 133680763.
6. 5-Amino-6-(1-D-ribitylamino)uracil + L-3,4-Dihydroxybutan-2-one 4-phosphate <=> 6,7-Dimethyl-8-(D-ribityl)lumazine. 5-Amino-6-(1-D-ribitylamino)uracil + L-3,4-Dihydroxybutan-2-one 4-phosphate <=> 6,7-Dimethyl-8-(D-ribityl)lumazine + 2 H2O + Orthophosphate (R04457, EC 2.5.1.78). Catalysed by 6,7-dimethyl-8-ribityllumazine synthase: 133672736.
7. 6,7-Dimethyl-8-(D-ribityl)lumazine <=> Riboflavin. 2 6,7-Dimethyl-8-(D-ribityl)lumazine <=> Riboflavin + 5-Amino-6-(1-D-ribitylamino)uracil (R00066, EC 2.5.1.9). Catalysed by riboflavin synthase: 133670103, 133706385.
8. Riboflavin <=> FMN. ATP + Riboflavin <=> ADP + FMN (R00549, EC 2.7.1.26). Catalysed by riboflavin kinase / FMN hydrolase: 133691159, 133695219.
9. FMN <=> FAD. ATP + FMN <=> Diphosphate + FAD (R00161, EC 2.7.7.2). Catalysed by FAD synthetase: 133672708.

[Reaction sequence 11]
1. D-Glyceraldehyde 3-phosphate + Pyruvate <=> 1-Deoxy-D-xylulose 5-phosphate. Pyruvate + D-Glyceraldehyde 3-phosphate <=> 1-Deoxy-D-xylulose 5-phosphate + CO2 (R05636, EC 2.2.1.7). Catalysed by 1-deoxy-D-xylulose-5-phosphate synthase: 133672269, 133673973, 133689946, 133689978, 133697230, 133706051.
2. 1-Deoxy-D-xylulose 5-phosphate <=> 2-C-Methyl-D-erythritol 4-phosphate. 2-C-Methyl-D-erythritol 4-phosphate + NADP+ <=> 1-Deoxy-D-xylulose 5-phosphate + NADPH + H+ (R05688, EC 1.1.1.267). Catalysed by 1-deoxy-D-xylulose-5-phosphate reductoisomerase: 133675951, 133678716.
3. 2-C-Methyl-D-erythritol 4-phosphate <=> 4-(Cytidine 5'-diphospho)-2-C-methyl-D-erythritol. 2-C-Methyl-D-erythritol 4-phosphate + CTP <=> 4-(Cytidine 5'-diphospho)-2-C-methyl-D-erythritol + Diphosphate (R05633, EC 2.7.7.60). Catalysed by 2-C-methyl-D-erythritol 4-phosphate cytidylyltransferase: 133700017.
4. 4-(Cytidine 5'-diphospho)-2-C-methyl-D-erythritol <=> 2-Phospho-4-(cytidine 5'-diphospho)-2-C-methyl-D-erythritol. 4-(Cytidine 5'-diphospho)-2-C-methyl-D-erythritol + ATP <=> 2-Phospho-4-(cytidine 5'-diphospho)-2-C-methyl-D-erythritol + ADP (R05634, EC 2.7.1.148). Catalysed by 4-diphosphocytidyl-2-C-methyl-D-erythritol kinase: 133679151, 133690101.
5. 2-Phospho-4-(cytidine 5'-diphospho)-2-C-methyl-D-erythritol <=> 2-C-Methyl-D-erythritol 2,4-cyclodiphosphate. 2-Phospho-4-(cytidine 5'-diphospho)-2-C-methyl-D-erythritol <=> 2-C-Methyl-D-erythritol 2,4-cyclodiphosphate + CMP (R05637, EC 4.6.1.12). Catalysed by 2-C-methyl-D-erythritol 2,4-cyclodiphosphate synthase: 133693115, 133702381.
6. 2-C-Methyl-D-erythritol 2,4-cyclodiphosphate <=> 1-Hydroxy-2-methyl-2-butenyl 4-diphosphate. 2-C-Methyl-D-erythritol 2,4-cyclodiphosphate + 2 Reduced ferredoxin <=> 1-Hydroxy-2-methyl-2-butenyl 4-diphosphate + H2O + 2 Oxidized ferredoxin (R08689, EC 1.17.7.1). Catalysed by (E)-4-hydroxy-3-methylbut-2-enyl-diphosphate synthase: 133680068, 133699318. Alternatively: 1-Hydroxy-2-methyl-2-butenyl 4-diphosphate + H2O + Oxidized flavodoxin <=> 2-C-Methyl-D-erythritol 2,4-cyclodiphosphate + Reduced flavodoxin (R10859, EC 1.17.7.3). Catalysed by (E)-4-hydroxy-3-methylbut-2-enyl-diphosphate synthase: 133680068, 133699318.
7. 1-Hydroxy-2-methyl-2-butenyl 4-diphosphate <=> Isopentenyl diphosphate. 1-Hydroxy-2-methyl-2-butenyl 4-diphosphate + 2 Reduced ferredoxin + 2 H+ <=> Isopentenyl diphosphate + 2 Oxidized ferredoxin + H2O (R05884, EC 1.17.7.4). Catalysed by 4-hydroxy-3-methylbut-2-en-1-yl diphosphate reductase: 133679678, 133699571.
8. Isopentenyl diphosphate <=> Dimethylallyl diphosphate (R01123, EC 5.3.3.2). Catalysed by isopentenyl-diphosphate Delta-isomerase: 133668568.

[Reaction sequence 12]
1. L-Aspartate <=> 4-Phospho-L-aspartate. ATP + L-Aspartate <=> ADP + 4-Phospho-L-aspartate (R00480, EC 2.7.2.4). Catalysed by aspartate kinase: 133681829, 133690869; bifunctional aspartokinase / homoserine dehydrogenase 1: 133668461, 133668964.
2. 4-Phospho-L-aspartate <=> L-Aspartate 4-semialdehyde. L-Aspartate 4-semialdehyde + Orthophosphate + NADP+ <=> 4-Phospho-L-aspartate + NADPH + H+ (R02291, EC 1.2.1.11). Catalysed by aspartate-semialdehyde dehydrogenase: 133696913, 133704159.

The pathway described above: Biosynthesis of secondary metabolites - Populus nigra (Lombardy poplar)
KEGG pathway pnz01110
Class: Pathway map
